filtered-Reactions.tbl (DriesClose/Validation-PaRMMoSaHN): dopamine degradation
Organism: an organism or community that the file does not name
43 reactions and 6 genes.

1. 2,5-dioxopentanoate:NADP+ 5-oxidoreductase (rxn00196_c0), EC 1.2.1.3, 1.1.1.70
   H2O + NADP + 2,5-Dioxopentanoate <=> 2 H+ + 2-Oxoglutarate + NADPH  (cytosol)
   Genes: KMAKEL_18435 or KMAKEL_18440
   KEGG R00264; MetaNetX MNXR106443

2. Acetaldehyde:NAD+ oxidoreductase (rxn00506_c0), EC 1.2.1.3, 1.1.1.70
   H2O + NAD + Acetaldehyde => 2 H+ + NADH + Acetate  (cytosol)
   Genes: KMAKEL_18435 or KMAKEL_18440
   KEGG R00710; MetaNetX MNXR95749

3. 3-aminopropanal:NAD+ oxidoreductase (rxn00653_c0), EC 1.2.1.3, 1.1.1.70
   2 H+ + NADH + beta-Alanine <=> H2O + NAD + 3-Aminopropanal  (cytosol)
   Genes: KMAKEL_18435 or KMAKEL_18440
   KEGG R00904; MetaNetX MNXR95748

4. D-Glyceraldehyde:NAD+ oxidoreductase (rxn01286_c0), EC 1.2.1.3, 1.1.1.70
   H2O + NAD + D-Glyceraldehyde => 2 H+ + NADH + Glycerate  (cytosol)
   Genes: KMAKEL_18435 or KMAKEL_18440
   KEGG R01752; MetaNetX MNXR100310

5. 4-Aminobutyraldehyde:NAD+ oxidoreductase (rxn01459_c0), EC 1.2.1.3, 1.1.1.70
   H2O + NADP + 4-Aminobutanal => 2 H+ + NADPH + GABA  (cytosol)
   Genes: KMAKEL_18435 or KMAKEL_18440
   KEGG R01986; MetaNetX MNXR94991

6. Tryptamine:oxygen oxidoreductase(deaminating)(flavin-containing) (rxn01564_c0), EC 1.4.3.4, 1.4.3.9
   H2O + O2 + Tryptamine => H2O2 + NH3 + Indoleacetaldehyde  (cytosol)
   Genes: KMAKEL_01480 or KMAKEL_12490 or KMAKEL_17950 or KMAKEL_21460
   KEGG R02173; MetaNetX MNXR104952

7. Indole-3-acetaldehyde:NAD+ oxidoreductase (rxn01937_c0), EC 1.2.1.3, 1.1.1.70
   H2O + NAD + Indoleacetaldehyde <=> 2 H+ + NADH + Indoleacetate  (cytosol)
   Genes: KMAKEL_18435 or KMAKEL_18440
   KEGG R02678; MetaNetX MNXR95744

8. Tyramine:oxygen oxidoreductase(deaminating)(flavin-containing) (rxn01715_c0), EC 1.4.3.4, 1.4.3.9
   H2O + O2 + Tyramine => H2O2 + NH3 + 4-Hydroxyphenylacetaldehyde  (cytosol)
   Genes: KMAKEL_01480 or KMAKEL_12490 or KMAKEL_17950 or KMAKEL_21460
   KEGG R02382; MetaNetX MNXR104996

9. Aminoacetone:oxygen oxidoreductase(deaminating)(flavin-containing) (rxn01833_c0), EC 1.4.3.4, 1.4.3.9
   H2O + O2 + Aminoacetone => H2O2 + NH3 + 2-Oxopropanal  (cytosol)
   Genes: KMAKEL_01480 or KMAKEL_12490 or KMAKEL_17950 or KMAKEL_21460
   KEGG R02529; MetaNetX MNXR95149

10. ALDEHYDE DEHYDROGENASE (rxn38862_c0), EC 1.2.1.3, 1.1.1.70
   H2O + NAD + 2-Oxopropanal => Pyruvate + 2 H+ + NADH  (cytosol)
   Genes: KMAKEL_18435 or KMAKEL_18440

11. 4-[(1R)-2-Amino-1-hydroxyethyl]-1,2-benzenediol:oxygen oxidoreductase(deaminating)(flavin-containing) (rxn01836_c0), EC 1.4.3.4, 1.4.3.9
   H2O + O2 + Arterenol => H2O2 + NH3 + 3,4-Dihydroxymandelaldehyde  (cytosol)
   Genes: KMAKEL_01480 or KMAKEL_12490 or KMAKEL_17950 or KMAKEL_21460
   KEGG R02532; MetaNetX MNXR94988

12. 3,4-Dihydroxymandelaldehyde:NAD+ oxidoreductase (rxn03335_c0), EC 1.2.1.3, 1.1.1.70
   H2O + NAD + 3,4-Dihydroxymandelaldehyde <=> 2 H+ + NADH + Dihydroxymandelic acid  (cytosol)
   Genes: KMAKEL_18435 or KMAKEL_18440
   KEGG R04882; MetaNetX MNXR109188

13. 4-aminobutanal:NAD+ 1-oxidoreductase (rxn01851_c0), EC 1.2.1.3, 1.1.1.70
   H2O + NAD + 4-Aminobutanal => 2 H+ + NADH + GABA  (cytosol)
   Genes: KMAKEL_18435 or KMAKEL_18440
   KEGG R02549; MetaNetX MNXR95191

14. Phenethylamine:oxygen oxidoreductase (deaminating) (rxn01903_c0), EC 1.4.3.4, 1.4.3.9
   H2O + O2 + Phenethylamine => H2O2 + NH3 + alpha-Tolualdehyde  (cytosol)
   Genes: KMAKEL_01480 or KMAKEL_12490 or KMAKEL_17950 or KMAKEL_21460
   KEGG R02613; MetaNetX MNXR102461

15. 5-Hydroxytryptamine:oxygen oxidoreductase(deaminating)(flavin-containing) (rxn02081_c0), EC 1.4.3.4, 1.4.3.9
   H2O + O2 + Serotonin => H2O2 + NH3 + 5-Hydroxyindoleacetaldehyde  (cytosol)
   Genes: KMAKEL_01480 or KMAKEL_12490 or KMAKEL_17950 or KMAKEL_21460
   KEGG R02908; MetaNetX MNXR95082

16. 5-Hydroxyindoleacetaldehyde:NAD+ oxidoreductase (rxn03354_c0), EC 1.2.1.3, 1.1.1.70
   H2O + NAD + 5-Hydroxyindoleacetaldehyde <=> 2 H+ + NADH + 5-Hydroxyindoleacetate  (cytosol)
   Genes: KMAKEL_18435 or KMAKEL_18440
   KEGG R04903; MetaNetX MNXR109205

17. 4-[(1R)-1-Hydroxy-2-(methylamino)ethyl]-1,2-benzenediol:oxygen oxidoreductase(deaminating)(flavin-containing) (rxn02087_c0), EC 1.4.3.4, 1.4.3.9
   H2O + O2 + L-Adrenaline => H2O2 + 3,4-Dihydroxymandelaldehyde + Methanamine  (cytosol)
   Genes: KMAKEL_01480 or KMAKEL_12490 or KMAKEL_17950 or KMAKEL_21460
   KEGG R02919; MetaNetX MNXR107825

18. 2-Propyn-1-al:NAD+ oxidoreductase (rxn02106_c0), EC 1.2.1.3, 1.1.1.70
   H2O + NAD + 2-Propyn-1-al <=> 2 H+ + NADH + Propynoate  (cytosol)
   Genes: KMAKEL_18435 or KMAKEL_18440
   KEGG R02940; MetaNetX MNXR107839

19. D-Glucuronolactone:NAD+ oxidoreductase (rxn02122_c0), EC 1.2.1.3, 1.1.1.70
   2 H2O + NAD + Glucurone => 3 H+ + NADH + D-Glucarate  (cytosol)
   Genes: KMAKEL_18435 or KMAKEL_18440
   KEGG R02957; MetaNetX MNXR95753

20. 4-Trimethylammoniobutanal:NAD+ 1-oxidoreductase (rxn02350_c0), EC 1.2.1.3, 1.1.1.70
   H2O + NAD + 4-Trimethylammoniobutanal <=> 2 H+ + NADH + gamma-butyrobetaine  (cytosol)
   Genes: KMAKEL_18435 or KMAKEL_18440
   KEGG R03283; MetaNetX MNXR108074

21. (S)-Methylmalonate semialdehyde:NAD+ oxidoreductase (rxn02729_c0), EC 1.2.1.3, 1.1.1.70
   H2O + NAD + 3-Oxo-2-methylpropanoate <=> 2 H+ + NADH + Methylmalonate  (cytosol)
   Genes: KMAKEL_18435 or KMAKEL_18440

22. N-Acetylputrescine:oxygen oxidoreductase(deaminating)(flavin-containing) (rxn02826_c0), EC 1.4.3.4, 1.4.3.9
   H2O + O2 + N-Acetylputrescine => H2O2 + NH3 + N4-Acetylaminobutanal  (cytosol)
   Genes: KMAKEL_01480 or KMAKEL_12490 or KMAKEL_17950 or KMAKEL_21460
   KEGG R04025; MetaNetX MNXR95900

23. N4-Acetylaminobutanal:NAD+ oxidoreductase (rxn03423_c0), EC 1.2.1.3, 1.1.1.70
   H2O + NAD + N4-Acetylaminobutanal <=> 2 H+ + NADH + 4-Acetamidobutanoate  (cytosol)
   Genes: KMAKEL_18435 or KMAKEL_18440
   KEGG R05050; MetaNetX MNXR101805

24. Imidazole acetaldehyde:NAD+ oxidoreductase (rxn02853_c0), EC 1.2.1.3, 1.1.1.70
   H2O + NAD + Imidazole acetaldehyde <=> 2 H+ + NADH + 4-Imidazoleacetate  (cytosol)
   Genes: KMAKEL_18435 or KMAKEL_18440
   KEGG R04065; MetaNetX MNXR95745

25. 4-(2-Aminoethyl)-1,2-benzenediol:oxygen oxidoreductase(deaminating)(flavin-containing) (rxn02993_c0), EC 1.4.3.4, 1.4.3.9
   H2O + O2 + Dopamine => H2O2 + NH3 + Protocatechuatealdehyde  (cytosol)
   Genes: KMAKEL_01480 or KMAKEL_12490 or KMAKEL_17950 or KMAKEL_21460
   KEGG R04300; MetaNetX MNXR94989

26. 3,4-Dihydroxyphenylacetaldehyde:NAD+ oxidoreductase (rxn02364_c0), EC 1.2.1.3, 1.1.1.70
   H2O + NAD + Protocatechuatealdehyde <=> 2 H+ + NADH + Homoprotocatechuate  (cytosol)
   Genes: KMAKEL_18435 or KMAKEL_18440
   KEGG R03300; MetaNetX MNXR94831

27. 3alpha,7alpha-Dihydroxy-5beta-cholestan-26-al:NAD+ oxidoreductase (rxn03106_c0), EC 1.2.1.3, 1.1.1.70
   H2O + NAD + 3alpha,7alpha-Dihydroxy-5beta-cholestan-26-al <=> 2 H+ + NADH + 3alpha,7alpha-Dihydroxy-5beta-cholestanate  (cytosol)
   Genes: KMAKEL_18435 or KMAKEL_18440
   KEGG R04506; MetaNetX MNXR108934

28. N-Methylhistamine:oxygen oxidoreductase (deaminating) (copper-containing) (rxn03195_c0), EC 1.4.3.4, 1.4.3.9
   H2O + O2 + 3-Methylhistamine => H2O2 + NH3 + Methylimidazoleacetaldehyde  (cytosol)
   Genes: KMAKEL_01480 or KMAKEL_12490 or KMAKEL_17950 or KMAKEL_21460
   KEGG R04674; MetaNetX MNXR109037

29. 3-Methoxytyramine:oxygen oxidoreductase (deaminating) (copper-containing) (rxn03342_c0), EC 1.4.3.4, 1.4.3.9
   H2O + O2 + 3-Methoxytyramine => H2O2 + NH3 + 3-Methoxy-4-hydroxyphenylacetaldehyde  (cytosol)
   Genes: KMAKEL_01480 or KMAKEL_12490 or KMAKEL_17950 or KMAKEL_21460
   KEGG R04890; MetaNetX MNXR94931

30. L-Normetanephrine:oxygen oxidoreductase (deaminating) (copper-containing) (rxn03345_c0), EC 1.4.3.4, 1.4.3.9
   H2O + O2 + L-Normetanephrine => H2O2 + NH3 + 3-Methoxy-4-hydroxyphenylglycolaldehyde  (cytosol)
   Genes: KMAKEL_01480 or KMAKEL_12490 or KMAKEL_17950 or KMAKEL_21460
   KEGG R04893; MetaNetX MNXR109198

31. 3-Methoxy-4-hydroxyphenylglycolaldehyde:NAD+ oxidoreductase (rxn03343_c0), EC 1.2.1.3, 1.1.1.70
   H2O + NAD + 3-Methoxy-4-hydroxyphenylglycolaldehyde <=> 2 H+ + NADH + Vanillylmandelic acid  (cytosol)
   Genes: KMAKEL_18435 or KMAKEL_18440
   KEGG R04891; MetaNetX MNXR109196

32. L-Metanephrine:oxygen oxidoreductase (deaminating) (flavin-containing) (rxn03346_c0), EC 1.4.3.4, 1.4.3.9
   H2O + O2 + L-Metanephrine => H2O2 + Methanamine + 3-Methoxy-4-hydroxyphenylglycolaldehyde  (cytosol)
   Genes: KMAKEL_01480 or KMAKEL_12490 or KMAKEL_17950 or KMAKEL_21460
   KEGG R04894; MetaNetX MNXR109199

33. 3-Hydroxykynurenamine:oxygen oxidoreductase(deaminating)(flavin-containing) (rxn03358_c0), EC 1.4.3.4, 1.4.3.9
   O2 + 3-Hydroxykynurenamine => H2O2 + NH3 + Quinoline-4,8-diol  (cytosol)
   Genes: KMAKEL_01480 or KMAKEL_12490 or KMAKEL_17950 or KMAKEL_21460
   KEGG R04907; MetaNetX MNXR94907

34. 5-Hydroxykynurenamine:oxygen oxidoreductase(deaminating)(flavin-containing) (rxn03359_c0), EC 1.4.3.4, 1.4.3.9
   O2 + 5-Hydroxykynurenamine => H2O2 + NH3 + Quinoline-4,6-diol  (cytosol)
   Genes: KMAKEL_01480 or KMAKEL_12490 or KMAKEL_17950 or KMAKEL_21460

35. Chloroacetaldehyde:NAD+ oxidoreductase (rxn03598_c0), EC 1.2.1.3, 1.1.1.70
   H2O + NAD + 2-Chloroethanal <=> 2 H+ + NADH + Chloroacetic acid  (cytosol)
   Genes: KMAKEL_18435 or KMAKEL_18440
   KEGG R05286; MetaNetX MNXR109457

36. Aldehyde:NAD+ oxidoreductase (rxn04234_c0), EC 1.2.1.3, 1.1.1.70
   H2O + NAD + Perillaldehyde <=> 2 H+ + NADH + Perillic acid  (cytosol)
   Genes: KMAKEL_18435 or KMAKEL_18440
   KEGG R06366; MetaNetX MNXR110183

37. 1-octanal dehydrogenase (NAD+) (rxn09975_c0), EC 1.2.1.3, 1.1.1.70
   H2O + NAD + octanal <=> 2 H+ + NADH + octanoate  (cytosol)
   Genes: KMAKEL_18435 or KMAKEL_18440
   MetaNetX MNXR95760

38. fatty aldehyde dehydrogenase (rxn19124_c0), EC 1.2.1.3, 1.1.1.70
   H2O + NAD + 1-Octanal <=> 2 H+ + NADH + octanoate  (cytosol)
   Genes: KMAKEL_18435 or KMAKEL_18440

39. didemethylcitalopram:oxygen oxidoreductase(deaminating)(flavin-containing) (rxn11875_c0), EC 1.4.3.4, 1.4.3.9
   H2O + O2 + Didemethylcitalopram => H2O2 + NH3 + Citalopram aldehyde  (cytosol)
   Genes: KMAKEL_01480 or KMAKEL_12490 or KMAKEL_17950 or KMAKEL_21460
   KEGG R08348; MetaNetX MNXR97217

40. Citalopram:oxygen oxidoreductase(deaminating)(flavin-containing) (rxn12038_c0), EC 1.4.3.4, 1.4.3.9
   H2O + O2 + Citalopram => H2O2 + Citalopram aldehyde + (CH3)2NH  (cytosol)
   Genes: KMAKEL_01480 or KMAKEL_12490 or KMAKEL_17950 or KMAKEL_21460
   KEGG R08346; MetaNetX MNXR111897

41. Demethylcitalopram:oxygen oxidoreductase(deaminating)(flavin-containing) (rxn12039_c0), EC 1.4.3.4, 1.4.3.9
   H2O + O2 + Demethylcitalopram => H2O2 + Methanamine + Citalopram aldehyde  (cytosol)
   Genes: KMAKEL_01480 or KMAKEL_12490 or KMAKEL_17950 or KMAKEL_21460
   KEGG R08347; MetaNetX MNXR111898

42. aldehyde dehydrogenase, putative / antiquitin, putative (rxn31363_c0), EC 1.2.1.3, 1.1.1.70
   H2O + NADP + Acetaldehyde => 2 H+ + NADPH + Acetate  (cytosol)
   Genes: KMAKEL_18435 or KMAKEL_18440

43. 3-Butyn-1-al:NAD+ oxidoreductase (rxn33160_c0), EC 1.2.1.3, 1.1.1.70
   H2O + NAD + 3-Butyn-1-al <=> 2 H+ + NADH + 3-Butynoate  (cytosol)
   Genes: KMAKEL_18435 or KMAKEL_18440

Genes: KMAKEL_18435, KMAKEL_18440, KMAKEL_01480, KMAKEL_12490, KMAKEL_17950, KMAKEL_21460